KBase model GCF_000196355.1: Carotenoid biosynthesis
Organism: Nitrosospira multiformis ATCC 25196
3 reactions and 1 gene.
The model file names no subsystems; reactions are grouped by the subsystem or pathway that their identifiers have in BiGG, VMH, KEGG or MetaCyc, so a group may be only a fragment of its pathway.

1. Geranylgeranyl-diphosphate:geranylgeranyl-diphosphate geranylgeranyltransferase (rxn01489_c0), EC 2.5.1.32, 2.5.1.99
   2 Geranylgeranyl diphosphate → PPi + H+ + Prephytoene diphosphate  (cytosol)
   Genes: NMUL_RS12225
   KEGG R02065

2. prephytoene diphosphate:geranylgeranyl-diphosphate geranylgeranyltransferase (rxn02945_c0), EC 2.5.1.32
   Prephytoene diphosphate → PPi + H+ + 15-cis-Phytoene  (cytosol)
   Genes: NMUL_RS12225
   KEGG R04218

3. prephytoene diphosphate:geranylgeranyl-diphosphate geranylgeranyltransferase (rxn05031_c0), EC 2.5.1.32
   Prephytoene diphosphate → PPi + H+ + Phytoene  (cytosol)
   Genes: NMUL_RS12225
   KEGG R07270